Folate biosynthesis in Lactiplantibacillus plantarum
Subsystem of Lactobacillus plantarum strain KP (Tjmoutinho/Lactobacillus), a genome-scale metabolic model of Lactiplantibacillus plantarum. It holds 10 reactions and 8 genes.
The model file names no subsystems; reactions are grouped by the subsystem or pathway that their identifiers have in BiGG, VMH, KEGG or MetaCyc, so a group may be only a fragment of its pathway.

reaction | equation | compartment | EC | gene rule | PMID
2-amino-4-hydroxy-6-(D-erythro-1,2,3-trihydroxypropyl)-7,8-dihydropteridine glycolaldehyde-lyase | Dihydroneopterin ⇌ Glycolaldehyde + 6-hydroxymethyl dihydropterin | cytosol | 4.1.2.25 | 1590_._287_._peg_._1026 | -
ATP:2-amino-4-hydroxy-6-hydroxymethyl-7,8-dihydropteridine 6'-pyrophosphotransferase | ATP + 6-hydroxymethyl dihydropterin ⇌ AMP + H+ + 2-Amino-4-hydroxy-6-hydroxymethyl-7-8-dihydropteridinediphosphate | cytosol | 2.7.6.3 | 1590_._287_._peg_._1027 | -
2-amino-4-hydroxy-6-hydroxymethyl-7,8-dihydropteridine-diphosphate:4-aminobenzoate 2-amino-4-hydroxydihydropteridine-6-methenyltransferase | ABEE + 2-Amino-4-hydroxy-6-hydroxymethyl-7-8-dihydropteridinediphosphate → PPi + H+ + Dihydropteroate | cytosol | 2.5.1.15 | 1590_._287_._peg_._1031 or 1590_._287_._peg_._2236 | -
2-amino-4-hydroxy-6-hydroxymethyl-7,8-dihydropteridine:4-aminobenzoate 2-amino-4-hydroxydihydropteridine-6-methenyltransferase | ABEE + 6-hydroxymethyl dihydropterin ⇌ H2O + Dihydropteroate | cytosol | 2.5.1.15 | 1590_._287_._peg_._1031 or 1590_._287_._peg_._2236 | -
7,8-dihydropteroate:L-glutamate ligase (ADP-forming) | ATP + L-Glutamate + Dihydropteroate → ADP + Phosphate + H+ + Dihydrofolate | cytosol | 6.3.2.12, 6.3.2.17 | (1590_._287_._peg_._1029 or 1590_._287_._peg_._1984) and (1590_._287_._peg_._1029 or 1590_._287_._peg_._1984) | -
GTP 8,9-hydrolase | H2O + GTP → Formamidopyrimidine nucleoside triphosphate | cytosol | 3.5.4.16 | 1590_._287_._peg_._1028 or 1590_._287_._peg_._1002 | -
formamidopyrimidine nucleoside triphosphate amidohydrolase | H2O + Formamidopyrimidine nucleoside triphosphate ⇌ Formate + H+ + 2,5-Diaminopyrimidine nucleoside triphosphate | cytosol | 3.5.4.16 | 1590_._287_._peg_._1028 or 1590_._287_._peg_._1002 | -
2,5-Diaminopyrimidine nucleoside triphosphate mutase | 2,5-Diaminopyrimidine nucleoside triphosphate ⇌ 2,5-Diamino-6-(5'-triphosphoryl-3',4'-trihydroxy-2'-oxopentyl)- amino-4-oxopyrimidine | cytosol | 3.5.4.16 | 1590_._287_._peg_._1028 or 1590_._287_._peg_._1002 | -
2-Amino-4-hydroxy-6-(erythro-1,2,3-trihydroxypropyl) dihydropteridine triphosphate hydrolase | 2,5-Diamino-6-(5'-triphosphoryl-3',4'-trihydroxy-2'-oxopentyl)- amino-4-oxopyrimidine → H2O + 7,8-Dihydroneopterin 3'-triphosphate | cytosol | 3.5.4.16 | 1590_._287_._peg_._1028 or 1590_._287_._peg_._1002 | -
Tetrahydrofolate:L-glutamate gamma-ligase (ADP-forming) | ATP + L-Glutamate + Tetrahydrofolate → ADP + Phosphate + H+ + THF-L-glutamate | cytosol | 6.3.2.17 | (1590_._287_._peg_._1029 or 1590_._287_._peg_._1984) and (1590_._287_._peg_._1029 or 1590_._287_._peg_._1984) | -